A KEGG organism pathway
Organism: Jeotgalibaca sp. PTS2502 (Prokaryotes > Bacteria > Bacilli > Jeotgalibaca)
Projected from a reference pathway through KEGG orthologs, so not all of it need apply to this organism.

Reaction sequence 1
(1) D-Fructose 6-phosphate => D-Glucosamine 6-phosphate. L-Glutamine + D-Fructose 6-phosphate <=> L-Glutamate + D-Glucosamine 6-phosphate (R00768, EC 2.6.1.16). Catalysed by glutamine---fructose-6-phosphate transaminase (isomerizing): BW721_07680.
(2) D-Glucosamine 6-phosphate => alpha-D-Glucosamine 1-phosphate. alpha-D-Glucosamine 1-phosphate <=> D-Glucosamine 6-phosphate (R02060, EC 5.4.2.10). Catalysed by phosphoglucosamine mutase: BW721_07695.
(3) alpha-D-Glucosamine 1-phosphate => N-Acetyl-alpha-D-glucosamine 1-phosphate. Acetyl-CoA + alpha-D-Glucosamine 1-phosphate <=> CoA + N-Acetyl-alpha-D-glucosamine 1-phosphate (R05332, EC 2.3.1.157). Catalysed by bifunctional UDP-N-acetylglucosamine pyrophosphorylase / glucosamine-1-phosphate N-acetyltransferase: BW721_10815.
(4) N-Acetyl-alpha-D-glucosamine 1-phosphate => UDP-N-acetyl-alpha-D-glucosamine. UTP + N-Acetyl-alpha-D-glucosamine 1-phosphate <=> Diphosphate + UDP-N-acetyl-alpha-D-glucosamine (R00416, EC 2.7.7.23). Catalysed by bifunctional UDP-N-acetylglucosamine pyrophosphorylase / glucosamine-1-phosphate N-acetyltransferase: BW721_10815.
(5) UDP-N-acetyl-alpha-D-glucosamine => UDP-N-acetyl-3-(1-carboxyvinyl)-D-glucosamine. Phosphoenolpyruvate + UDP-N-acetyl-alpha-D-glucosamine <=> UDP-N-acetyl-3-(1-carboxyvinyl)-D-glucosamine + Orthophosphate (R00660, EC 2.5.1.7). Catalysed by UDP-N-acetylglucosamine 1-carboxyvinyltransferase: BW721_01955, BW721_09595.
(6) UDP-N-acetyl-3-(1-carboxyvinyl)-D-glucosamine => UDP-N-acetylmuramate. UDP-N-acetylmuramate + NAD+ <=> UDP-N-acetyl-3-(1-carboxyvinyl)-D-glucosamine + NADH + H+ (R03191, EC 1.3.1.98). Catalysed by UDP-N-acetylmuramate dehydrogenase: BW721_00930. Alternatively: UDP-N-acetylmuramate + NADP+ <=> UDP-N-acetyl-3-(1-carboxyvinyl)-D-glucosamine + NADPH + H+ (R03192, EC 1.3.1.98). Catalysed by UDP-N-acetylmuramate dehydrogenase: BW721_00930.

Reaction sequence 2
(1) D-Glucose 1-phosphate => dTDP-glucose. dTTP + D-Glucose 1-phosphate <=> Diphosphate + dTDP-glucose (R02328, EC 2.7.7.24). Catalysed by glucose-1-phosphate thymidylyltransferase: BW721_05815, BW721_05840.
(2) dTDP-glucose => dTDP-4-oxo-6-deoxy-D-glucose. dTDP-glucose <=> dTDP-4-oxo-6-deoxy-D-glucose + H2O (R06513, EC 4.2.1.46). Catalysed by dTDP-glucose 4,6-dehydratase: BW721_05830.
(3) dTDP-4-oxo-6-deoxy-D-glucose <=> dTDP-4-dehydro-beta-L-rhamnose (R06514, EC 5.1.3.13). Catalysed by dTDP-4-dehydrorhamnose 3,5-epimerase: BW721_05835.
(4) dTDP-4-dehydro-beta-L-rhamnose => dTDP-L-rhamnose. dTDP-L-rhamnose + NADP+ <=> dTDP-4-dehydro-beta-L-rhamnose + NADPH + H+ (R02777, EC 1.1.1.133). Catalysed by dTDP-4-dehydrorhamnose reductase: BW721_05825.

Reaction sequence 3
(1) UDP-N-acetyl-alpha-D-glucosamine => UDP-2-acetamido-2,6-dideoxy-beta-L-arabino-hexos-4-ulose. UDP-N-acetyl-alpha-D-glucosamine <=> UDP-2-acetamido-2,6-dideoxy-beta-L-arabino-hexos-4-ulose + H2O (R09697, EC 4.2.1.115). Catalysed by UDP-N-acetylglucosamine 4,6-dehydratase: BW721_05900.
(2) UDP-2-acetamido-2,6-dideoxy-beta-L-arabino-hexos-4-ulose <=> UDP-2-acetamido-2,6-dideoxy-beta-L-lyxo-4-hexulose (R12553, EC 1.1.1.367). Catalysed by UDP-2-acetamido-2,6-beta-L-arabino-hexul-4-ose reductase: BW721_05895.
(3) UDP-2-acetamido-2,6-dideoxy-beta-L-lyxo-4-hexulose => UDP-2-acetamido-2,6-dideoxy-beta-L-talose. UDP-2-acetamido-2,6-dideoxy-beta-L-lyxo-4-hexulose + NADPH + H+ <=> UDP-2-acetamido-2,6-dideoxy-beta-L-talose + NADP+ (R12552, EC 1.1.1.367). Catalysed by UDP-2-acetamido-2,6-beta-L-arabino-hexul-4-ose reductase: BW721_05895.
(4) UDP-2-acetamido-2,6-dideoxy-beta-L-talose <=> UDP-N-acetyl-beta-L-fucosamine (R10676, EC 5.1.3.28). Catalysed by UDP-N-acetyl-L-fucosamine synthase: BW721_05890.

Reaction sequence 4
(1) alpha-D-Glucose => alpha-D-Glucose 6-phosphate. ATP + alpha-D-Glucose <=> ADP + alpha-D-Glucose 6-phosphate (R01786, EC 2.7.1.2). Catalysed by glucokinase: BW721_04020.
(2) alpha-D-Glucose 6-phosphate => D-Glucose 1-phosphate. D-Glucose 1-phosphate <=> alpha-D-Glucose 6-phosphate (R00959, EC 5.4.2.2). Catalysed by phosphoglucomutase: BW721_06790.
(3) D-Glucose 1-phosphate => UDP-glucose. UTP + D-Glucose 1-phosphate <=> Diphosphate + UDP-glucose (R00289, EC 2.7.7.9). Catalysed by UTP--glucose-1-phosphate uridylyltransferase: BW721_05795, BW721_06810.

Reaction sequence 5
(1) alpha-D-Galactose => alpha-D-Galactose 1-phosphate. ATP + alpha-D-Galactose <=> ADP + alpha-D-Galactose 1-phosphate (R01092, EC 2.7.1.6). Catalysed by galactokinase: BW721_06145.
(2) alpha-D-Galactose 1-phosphate => UDP-alpha-D-galactose. UDP-glucose + alpha-D-Galactose 1-phosphate <=> D-Glucose 1-phosphate + UDP-alpha-D-galactose (R00955, EC 2.7.7.12). Catalysed by UDPglucose--hexose-1-phosphate uridylyltransferase: BW721_06150, BW721_07045.

Reaction sequence 6
(1) UDP-glucose => UDP-glucuronate. UDP-glucose + H2O + 2 NAD+ <=> UDP-glucuronate + 2 NADH + 2 H+ (R00286, EC 1.1.1.22). Catalysed by UDPglucose 6-dehydrogenase: BW721_05790.
(2) UDP-glucuronate <=> UDP-D-galacturonate (R01385, EC 5.1.3.6). Catalysed by UDP-glucuronate 4-epimerase: BW721_05845.

Reaction sequence 7 (genes listed for only part of it)
(1) UDP-N-acetyl-alpha-D-glucosamine => UDP-2-acetamido-2,6-dideoxy-beta-L-arabino-hexos-4-ulose. Reaction R09697 (BW721_05900), as in step 1 of reaction sequence 3.
(2) UDP-2-acetamido-2,6-dideoxy-beta-L-arabino-hexos-4-ulose => UDP-4-amino-4,6-dideoxy-N-acetyl-beta-L-altrosamine. Reaction R09825. No gene is listed for this step.
(3) UDP-4-amino-4,6-dideoxy-N-acetyl-beta-L-altrosamine => UDP-2,4-bis(acetamido)-2,4,6-trideoxy-beta-L-altropyranose. Reaction R09842. No gene is listed for this step.
(4) UDP-2,4-bis(acetamido)-2,4,6-trideoxy-beta-L-altropyranose => 2,4-Bis(acetamido)-2,4,6-trideoxy-beta-L-altropyranose. UDP-2,4-bis(acetamido)-2,4,6-trideoxy-beta-L-altropyranose + H2O <=> 2,4-Bis(acetamido)-2,4,6-trideoxy-beta-L-altropyranose + UDP (R09834, EC 3.6.1.57). Catalysed by UDP-2,4-diacetamido-2,4,6-trideoxy-beta-L-altropyranose hydrolase: BW721_08305.
(5) 2,4-Bis(acetamido)-2,4,6-trideoxy-beta-L-altropyranose => Pseudaminic acid. 2,4-Bis(acetamido)-2,4,6-trideoxy-beta-L-altropyranose + Phosphoenolpyruvate + H2O <=> Pseudaminic acid + Orthophosphate (R09841, EC 2.5.1.97). Catalysed by pseudaminic acid synthase: BW721_08310.
(6) Pseudaminic acid => CMP-pseudaminic acid. Reaction R09843. No gene is listed for this step.

Further reactions
  UDP-N-acetyl-alpha-D-glucosamine => UDP-2-acetamido-4-dehydro-2,6-dideoxyglucose. UDP-N-acetyl-alpha-D-glucosamine <=> UDP-2-acetamido-4-dehydro-2,6-dideoxyglucose + H2O (R10266, EC 4.2.1.135). Catalysed by UDP-N-acetylglucosamine 4,6-dehydratase: BW721_05850.
  D-Fructose 6-phosphate <=> D-Mannose 6-phosphate. D-Mannose 6-phosphate <=> D-Fructose 6-phosphate (R00772, EC 5.3.1.8). Catalysed by mannose-6-phosphate isomerase: BW721_08605.
  UDP-glucose <=> UDP-alpha-D-galactose (R00291, EC 5.1.3.2). Catalysed by UDP-glucose 4-epimerase: BW721_05800.
  D-Glucose 1-phosphate => ADP-glucose. ATP + D-Glucose 1-phosphate <=> Diphosphate + ADP-glucose (R00948, EC 2.7.7.27). Catalysed by glucose-1-phosphate adenylyltransferase: BW721_01745, BW721_01750.
  alpha-D-Glucose 6-phosphate <=> D-Fructose 6-phosphate (R13199, EC 5.3.1.9). Catalysed by glucose-6-phosphate isomerase: pgi (BW721_02400).
  D-Fructose => D-Fructose 6-phosphate. ATP + D-Fructose <=> ADP + D-Fructose 6-phosphate (R00760, EC 2.7.1.4). Catalysed by fructokinase: BW721_08600, BW721_09825, BW721_09900.
  D-Galacturonate => 1-Phospho-alpha-D-galacturonate. ATP + D-Galacturonate <=> ADP + 1-Phospho-alpha-D-galacturonate (R01980, EC 2.7.1.44). Catalysed by galacturonokinase: BW721_05820.

Name of this pathway: Biosynthesis of nucleotide sugars - Jeotgalibaca sp. PTS2502
KEGG pathway jep01250
Class: Pathway map

Modules complete in this genome
  UDP-Glc biosynthesis, Glc => UDP-Glc (M00549)
  UDP-Gal biosynthesis, Gal => UDP-Gal (M00554)
  dTDP-L-Rha biosynthesis, Glc-1P => dTDP-L-Rha (M00793)
  UDP-L-FucNAc biosynthesis, UDP-GlcNAc => UDP-L-FucNAc (M00923)
  UDP-GlcNAc biosynthesis, prokaryotes, Fru-6P => UDP-GlcNAc (M00909)
  UDP-MurNAc biosynthesis, Fru-6P => UDP-MurNAc (M00995)
  UDP-GlcA/GalA biosynthesis, UDP-Glc => UDP-GlcA => UDP-GalA (M00999)
